One subsystem of 1280940.3 (emmamglass/PATHGENN), a genome-scale metabolic model of Mycoplasmoides pneumoniae M2592: 3 reactions and 2 genes.
The model file names no subsystems; reactions are grouped by the subsystem or pathway that their identifiers have in BiGG, VMH, KEGG or MetaCyc, so a group may be only a fragment of its pathway.
Gene identifiers with a prefix, such as mpn:MPN572, appear to be sequence matches in KEGG and can belong to other species.

1. Cytosol Aminopeptidase, EC 3.4.11.1, 3.4.11.2, 3.4.11.23
   R-S-Cysteinylglycine + H2O <-> R-S-Alanine + Glycine  (cytosol)
   Genes: mpn:MPN572

2. L-cysteinylglycine dipeptidase, EC 3.4.11.1, 3.4.11.2, 3.4.11.23
   Cys-Gly + H2O <-> L-Cysteine + Glycine  (cytosol)
   Genes: mpn:MPN572

3. Glutathione Reductase (Nadph), EC 1.6.4.2, 1.8.1.7
   Oxidized glutathione + NADPH + H+ <-> 2 GSH + NADP  (cytosol)
   Genes: cat:CA2559_02575

Genes: mpn:MPN572, cat:CA2559_02575

Subsystem: Glutathione metabolism